487215.4 (emmamglass/Bacterial_Pathogens_GENRE_Database): genome-scale metabolic model of Streptococcus pyogenes Alab49
File 487215.4.sbml in the GitHub repository emmamglass/Bacterial_Pathogens_GENRE_Database.

The model has 951 reactions, 1034 metabolites and 686 genes. Metabolites by compartment: cytosol 991, extracellular 43.
The model file names no subsystems; reactions are grouped by the subsystem or pathway that their identifiers have in BiGG, VMH, KEGG or MetaCyc, so a group may be only a fragment of its pathway.

Subsystems (reactions, genes):
- Reactions with no subsystem: 118, 111
- Purine metabolism: 81, 90
- Pyrimidine metabolism: 69, 67
- Exchange and demand reactions: 44, 0
- Fatty acid biosynthesis: 40, 13
- Transport: 39, 0
- Glycolysis / Gluconeogenesis: 24, 32
- Metabolism of xenobiotics by cytochrome P450: 21, 5
- Aminoacyl-tRNA biosynthesis: 21, 31
- Cysteine and methionine metabolism: 17, 20
- Galactose metabolism: 17, 33
- Starch and sucrose metabolism: 15, 16
- One carbon pool by folate: 15, 11
- Pentose phosphate pathway: 15, 22
- Folate biosynthesis: 15, 10
- Phenylalanine, tyrosine and tryptophan biosynthesis: 14, 18
- Arginine and proline metabolism: 13, 15
- Amino sugar and nucleotide sugar metabolism: 13, 13
- Nicotinate and nicotinamide metabolism: 13, 16
- Terpenoid backbone biosynthesis: 13, 12
- Glycerophospholipid metabolism: 12, 9
- Valine, leucine and isoleucine degradation: 12, 3
- Peptidoglycan biosynthesis: 11, 18
- Alanine, aspartate and glutamate metabolism: 11, 14
- Porphyrin and chlorophyll metabolism: 11, 15
- Phenylalanine metabolism: 10, 14
- Pantothenate and CoA biosynthesis: 9, 7
- Pyruvate metabolism: 9, 19
- Drug metabolism - other enzymes: 9, 10
- Fatty acid elongation: 9, 5
- Fructose and mannose metabolism: 8, 15
- Limonene and pinene degradation: 8, 3
- Streptomycin biosynthesis: 7, 11
- Selenocompound metabolism: 7, 17
- Glycerolipid metabolism: 7, 11
- Methane metabolism: 7, 6
- Ubiquinone and other terpenoid-quinone biosynthesis: 7, 3
- Chloroalkane and chloroalkene degradation: 7, 5
- Glycine, serine and threonine metabolism: 7, 10
- Butanoate metabolism: 6, 6
- Pentose and glucuronate interconversions: 6, 8
- Inositol phosphate metabolism: 6, 3
- Propanoate metabolism: 5, 10
- Histidine metabolism: 5, 6
- Riboflavin metabolism: 5, 8
- Vitamin B6 metabolism: 5, 3
- Chlorocyclohexane and chlorobenzene degradation: 5, 3
- Aminobenzoate degradation: 4, 11
- Sulfur metabolism: 4, 4
- Drug metabolism - cytochrome P450: 4, 4
- Glutathione metabolism: 4, 4
- Lysine biosynthesis: 3, 9
- Benzoate degradation: 3, 3
- Xylene degradation: 3, 3
- Lysine degradation: 3, 5
- D-Alanine metabolism: 3, 4
- D-Glutamine and D-glutamate metabolism: 3, 4
- Synthesis and degradation of ketone bodies: 3, 4
- Glyoxylate and dicarboxylate metabolism: 3, 4
- Fatty Acid Degradation: 3, 7
- Nitrotoluene degradation: 3, 2
- Nitrogen metabolism: 3, 8
- Thiamine metabolism: 3, 3
- Styrene degradation: 2, 6
- Tryptophan metabolism: 2, 5
- Cyanoamino acid metabolism: 2, 1
- Phenylpropanoid biosynthesis: 2, 2
- Ascorbate and aldarate metabolism: 2, 9
- Sphingolipid metabolism: 2, 3
- Naphthalene degradation: 2, 3
- Retinol metabolism: 2, 4
- Taurine and hypotaurine metabolism: 2, 3
- Carbon fixation in photosynthetic organisms: 2, 3
- Biotin metabolism: 2, 1
- Arachidonic acid metabolism: 2, 2
- Valine, leucine and isoleucine biosynthesis: 2, 1
- Lipoic acid metabolism: 2, 3
- peptidoglycan biosynthesis II (staphylococci): 2, 0
- yersiniabactin biosynthesis: 2, 0
- Glycosphingolipid biosynthesis - ganglio series: 1, 2
- pyruvate fermentation to acetate and lactate I: 1, 4
- N-Glycan biosynthesis: 1, 4
- lactose degradation II: 1, 2
- trehalose degradation I (low osmolarity): 1, 1
- Tyrosine metabolism: 1, 3
- superpathway of cytosolic glycolysis (plants), pyruvate dehydrogenase and TCA cycle: 1, 1
- Biosynthesis of ansamycins: 1, 2
- glycerol degradation V: 1, 3
- citrate lyase activation: 1, 3
- Zeatin biosynthesis: 1, 1
- enterobacterial common antigen biosynthesis: 1, 1
- Steroid hormone biosynthesis: 1, 1
- Biosynthesis of vancomycin group antibiotics: 1, 1
- Biosynthesis of unsaturated fatty acids: 1, 2
- Caprolactam degradation: 1, 2
- cyanate degradation: 1, 1
- superpathway of seleno-compound metabolism: 1, 1
- Penicillin and cephalosporin biosynthesis: 1, 2
- Citrate cycle (TCA cycle): 1, 2
- Lipopolysaccharide biosynthesis: 1, 1
- molybdenum cofactor biosynthesis: 1, 2
- beta-Alanine metabolism: 1, 1
- unsaturated, even numbered fatty acid beta-oxidation: 1, 1
- 6'-dechloromelleolide F biosynthesis: 1, 0
- fatty acid salvage: 1, 0
- lovastatin biosynthesis: 1, 0
- oleate biosynthesis III (cyanobacteria): 1, 0
- rubber biosynthesis: 1, 0
- superpathway of coenzyme A biosynthesis III (mammals): 1, 0
- L-proline biosynthesis II (from arginine): 1, 0
- salicylate degradation III: 1, 0
- poly(ribitol phosphate) wall teichoic acid biosynthesis I (B. subtilis): 1, 0
- pyridoxal 5'-phosphate biosynthesis II: 1, 0
- hydrogen sulfide biosynthesis II (mammalian): 1, 0
- iron reduction and absorption: 1, 0
- hydrogen production I: 1, 0
- archaetidylserine and archaetidylethanolamine biosynthesis: 1, 0
- nitrogen fixation I (ferredoxin): 1, 0

Biomass reaction Biomass Reaction: 0.4 Protein biosynthesis + 0.15 RNA transcription + 0.05 DNA replication + 0.05 Lipid + 0.2 Cell Wall polymer + 0.2 Cofactor Pool + 20 H2O + 20 ATP => Biomass + 20 ADP + 20 Phosphate